A KEGG organism pathway
Organism: Sphingobacterium faecium (Prokaryotes > Bacteria > Bacteroidota > Sphingobacterium)
Genes are placed on KEGG's reference pathway by orthology. The organism may not use every step.

[Reaction sequence 1]
Step 1: L-Glutamate => L-Glutamyl-tRNA(Glu). tRNA(Glu) + L-Glutamate + ATP <=> L-Glutamyl-tRNA(Glu) + Diphosphate + AMP (R05578, EC 6.1.1.17). Catalysed by glutamyl-tRNA synthetase: gltX (MUK51_20685).
Step 2: L-Glutamyl-tRNA(Glu) => (S)-4-Amino-5-oxopentanoate. L-Glutamyl-tRNA(Glu) + NADPH + H+ <=> (S)-4-Amino-5-oxopentanoate + tRNA(Glu) + NADP+ (R04109, EC 1.2.1.70). Catalysed by glutamyl-tRNA reductase: hemA (MUK51_16170).
Step 3: (S)-4-Amino-5-oxopentanoate => 5-Aminolevulinate. 5-Aminolevulinate <=> (S)-4-Amino-5-oxopentanoate (R02272, EC 5.4.3.8). Catalysed by glutamate-1-semialdehyde 2,1-aminomutase: hemL (MUK51_16185).
Step 4: 5-Aminolevulinate => Porphobilinogen. 2 5-Aminolevulinate <=> Porphobilinogen + 2 H2O (R00036, EC 4.2.1.24). Catalysed by porphobilinogen synthase: hemB (MUK51_16180).
Step 5: Porphobilinogen => Hydroxymethylbilane. 4 Porphobilinogen + H2O <=> Hydroxymethylbilane + 4 Ammonia (R00084, EC 2.5.1.61). Catalysed by hydroxymethylbilane synthase: hemC (MUK51_16175).
Step 6: Hydroxymethylbilane => Uroporphyrinogen III. Hydroxymethylbilane <=> Uroporphyrinogen III + H2O (R03165, EC 4.2.1.75). Catalysed by uroporphyrinogen-III synthase: MUK51_20750.
Step 7: Uroporphyrinogen III => Coproporphyrinogen III. Uroporphyrinogen III <=> Coproporphyrinogen III + 4 CO2 (R03197, EC 4.1.1.37). Catalysed by uroporphyrinogen decarboxylase: hemE (MUK51_01170).
Step 8: Coproporphyrinogen III => Protoporphyrinogen IX. Coproporphyrinogen III + Oxygen <=> Protoporphyrinogen IX + 2 CO2 + 2 H2O (R03220, EC 1.3.3.3). Catalysed by coproporphyrinogen III oxidase: hemF (MUK51_07890). Alternatively: Coproporphyrinogen III + 2 S-Adenosyl-L-methionine <=> Protoporphyrinogen IX + 2 CO2 + 2 L-Methionine + 2 5'-Deoxyadenosine (R06895, EC 1.3.98.3). Catalysed by oxygen-independent coproporphyrinogen III oxidase: hemN (MUK51_13595).
Step 9: Protoporphyrinogen IX => Protoporphyrin. Protoporphyrinogen IX + 3 Acceptor <=> Protoporphyrin + 3 Reduced acceptor (R12605, EC 1.3.99.-). Catalysed by protoporphyrinogen IX oxidase: MUK51_01175.
Step 10: Protoporphyrin => Heme. Protoporphyrin + Fe2+ <=> Heme + 2 H+ (R00310, EC 4.98.1.1). Catalysed by protoporphyrin/coproporphyrin ferrochelatase: hemH (MUK51_17130).

[Reaction sequence 2 (genes listed for only part of it)]
Step 1: GTP => Formamidopyrimidine nucleoside triphosphate. GTP + H2O <=> Formamidopyrimidine nucleoside triphosphate (R00428, EC 3.5.4.16). Catalysed by GTP cyclohydrolase IA: folE (MUK51_18210).
Step 2: Formamidopyrimidine nucleoside triphosphate => 2,5-Diaminopyrimidine nucleoside triphosphate. Formamidopyrimidine nucleoside triphosphate + H2O <=> 2,5-Diaminopyrimidine nucleoside triphosphate + Formate (R05046, EC 3.5.4.16). Catalysed by GTP cyclohydrolase IA: folE.
Step 3: 2,5-Diaminopyrimidine nucleoside triphosphate <=> 2,5-Diamino-6-(5'-triphosphoryl-3',4'-trihydroxy-2'-oxopentyl)-amino-4-oxopyrimidine (R05048, EC 3.5.4.16). Catalysed by GTP cyclohydrolase IA: folE.
Step 4: 2,5-Diamino-6-(5'-triphosphoryl-3',4'-trihydroxy-2'-oxopentyl)-amino-4-oxopyrimidine => 7,8-Dihydroneopterin 3'-triphosphate. 7,8-Dihydroneopterin 3'-triphosphate + H2O <=> 2,5-Diamino-6-(5'-triphosphoryl-3',4'-trihydroxy-2'-oxopentyl)-amino-4-oxopyrimidine (R04639, EC 3.5.4.16). Catalysed by GTP cyclohydrolase IA: folE.
Step 5: 7,8-Dihydroneopterin 3'-triphosphate => Dihydroneopterin phosphate. Reaction R04638. No gene is listed for this step.
Step 6: Dihydroneopterin phosphate => 7,8-Dihydroneopterin. Reaction R04621. No gene is listed for this step.
* Alternative to steps 5-6: 7,8-Dihydroneopterin 3'-triphosphate => 7,8-Dihydroneopterin. 7,8-Dihydroneopterin 3'-triphosphate + 3 H2O <=> 7,8-Dihydroneopterin + 3 Orthophosphate (R04620, EC 3.1.3.1). Catalysed by alkaline phosphatase: MUK51_10670.
Step 7: 7,8-Dihydroneopterin => 6-(Hydroxymethyl)-7,8-dihydropterin. 7,8-Dihydroneopterin <=> Glycolaldehyde + 6-(Hydroxymethyl)-7,8-dihydropterin (R03504, EC 4.1.2.25). Catalysed by 7,8-dihydroneopterin aldolase/epimerase/oxygenase: folB (MUK51_11465).
Step 8: 6-(Hydroxymethyl)-7,8-dihydropterin => 6-Hydroxymethyl-7,8-dihydropterin diphosphate. ATP + 6-(Hydroxymethyl)-7,8-dihydropterin <=> AMP + 6-Hydroxymethyl-7,8-dihydropterin diphosphate (R03503, EC 2.7.6.3). Catalysed by 2-amino-4-hydroxy-6-hydroxymethyldihydropteridine diphosphokinase: folK (MUK51_13395).
Step 9: From the product of step 7: 6-(Hydroxymethyl)-7,8-dihydropterin => Dihydropteroate. 6-(Hydroxymethyl)-7,8-dihydropterin + 4-Aminobenzoate <=> Dihydropteroate + H2O (R03066, EC 2.5.1.15). Catalysed by dihydropteroate synthase: folP (MUK51_17340).
Step 10: From the product of step 8: 6-Hydroxymethyl-7,8-dihydropterin diphosphate => Dihydropteroate. 6-Hydroxymethyl-7,8-dihydropterin diphosphate + 4-Aminobenzoate <=> Diphosphate + Dihydropteroate (R03067, EC 2.5.1.15). Catalysed by dihydropteroate synthase: folP.
Step 11: Dihydropteroate => Dihydrofolate. ATP + Dihydropteroate + L-Glutamate <=> ADP + Orthophosphate + Dihydrofolate (R02237, EC 6.3.2.12, 6.3.2.17). Catalysed by dihydrofolate synthase / folylpolyglutamate synthase: MUK51_00800.
Step 12: Dihydrofolate <=> Tetrahydrofolate. Tetrahydrofolate + NAD+ <=> Dihydrofolate + NADH + H+ (R00936, EC 1.5.1.3). Catalysed by dihydrofolate reductase: MUK51_14130. Alternatively: Tetrahydrofolate + NADP+ <=> Dihydrofolate + NADPH + H+ (R00939, EC 1.5.1.3). Catalysed by dihydrofolate reductase: MUK51_14130.

[Reaction sequence 3]
Step 1: Chorismate => 3-[(1-Carboxyvinyl)oxy]benzoate. Chorismate <=> 3-[(1-Carboxyvinyl)oxy]benzoate + H2O (R10666, EC 4.2.1.151). Catalysed by chorismate dehydratase: MUK51_08180.
Step 2: 3-[(1-Carboxyvinyl)oxy]benzoate => 6-Amino-6-deoxyfutalosine. S-Adenosyl-L-methionine + 3-[(1-Carboxyvinyl)oxy]benzoate + H2O <=> 6-Amino-6-deoxyfutalosine + L-Methionine + HCO3- (R10667, EC 2.5.1.120). Catalysed by aminodeoxyfutalosine synthase: mqnE (MUK51_08190).
Step 3: 6-Amino-6-deoxyfutalosine => Futalosine. 6-Amino-6-deoxyfutalosine + H2O <=> Futalosine + Ammonia (R10695, EC 3.5.4.40). Catalysed by aminodeoxyfutalosine deaminase: MUK51_16900.
Step 4: Futalosine => Dehypoxanthine futalosine. Futalosine + H2O <=> Dehypoxanthine futalosine + Hypoxanthine (R08587, EC 3.2.2.26). Catalysed by futalosine hydrolase: mqnB (MUK51_18200).
Step 5: Dehypoxanthine futalosine => Cyclic dehypoxanthine futalosine. Dehypoxanthine futalosine + S-Adenosyl-L-methionine <=> Cyclic dehypoxanthine futalosine + 5'-Deoxyadenosine + L-Methionine (R08588, EC 1.21.98.1). Catalysed by cyclic dehypoxanthinyl futalosine synthase: MUK51_13075.
Step 6: Cyclic dehypoxanthine futalosine => 1,4-Dihydroxy-6-naphthoate. Cyclic dehypoxanthine futalosine <=> 1,4-Dihydroxy-6-naphthoate + Glycerone (R08589, EC 4.1.99.29). Catalysed by 5,8-dihydroxy-2-naphthoate synthase: MUK51_17965.

[Reaction sequence 4]
Step 1: UMP <=> UDP. ATP + UMP <=> ADP + UDP (R00158, EC 2.7.4.22). Catalysed by uridylate kinase: pyrH (MUK51_14995).
Step 2: UDP <=> UTP. ATP + UDP <=> ADP + UTP (R00156, EC 2.7.4.6). Catalysed by nucleoside-diphosphate kinase: MUK51_17140.
Step 3: UTP => CTP. ATP + UTP + Ammonia <=> ADP + Orthophosphate + CTP (R00571, EC 6.3.4.2). Catalysed by CTP synthase: MUK51_01685. Alternatively: ATP + UTP + L-Glutamine + H2O <=> ADP + Orthophosphate + CTP + L-Glutamate (R00573, EC 6.3.4.2). Catalysed by CTP synthase: MUK51_01685.
Step 4: CTP <=> CDP. ATP + CDP <=> ADP + CTP (R00570, EC 2.7.4.6). Catalysed by nucleoside-diphosphate kinase: MUK51_17140.

[Reaction sequence 5]
Step 1: L-Aspartate => Iminoaspartate. L-Aspartate + Oxygen <=> Iminoaspartate + Hydrogen peroxide (R00481, EC 1.4.3.16). Catalysed by L-aspartate oxidase: nadB (MUK51_18105).
Step 2: Iminoaspartate => Quinolinate. Quinolinate + 2 H2O + Orthophosphate <=> Iminoaspartate + Glycerone phosphate (R04292, EC 2.5.1.72). Catalysed by quinolinate synthase: nadA (MUK51_18100).
Step 3: Quinolinate => Nicotinate D-ribonucleotide. Nicotinate D-ribonucleotide + Diphosphate + CO2 <=> Quinolinate + 5-Phospho-alpha-D-ribose 1-diphosphate (R03348, EC 2.4.2.19). Catalysed by nicotinate-nucleotide pyrophosphorylase (carboxylating): nadC (MUK51_06650).
Step 4: Nicotinate D-ribonucleotide => Deamino-NAD+. ATP + Nicotinate D-ribonucleotide <=> Diphosphate + Deamino-NAD+ (R03005, EC 2.7.7.18). Catalysed by nicotinate-nucleotide adenylyltransferase: nadD (MUK51_18015).
Step 5: Deamino-NAD+ => NAD+. ATP + Deamino-NAD+ + L-Glutamine + H2O <=> AMP + Diphosphate + NAD+ + L-Glutamate (R00257, EC 6.3.5.1). Catalysed by NAD+ synthase (glutamine-hydrolysing): MUK51_00165.

[Reaction sequence 6]
Step 1: Pimeloyl-[acyl-carrier protein] => 8-Amino-7-oxononanoate. Pimeloyl-[acyl-carrier protein] + L-Alanine <=> 8-Amino-7-oxononanoate + Acyl-carrier protein + CO2 (R10124, EC 2.3.1.47). Catalysed by 8-amino-7-oxononanoate synthase: MUK51_18330.
Step 2: New starting compound: Pimeloyl-CoA => 8-Amino-7-oxononanoate. Pimeloyl-CoA + L-Alanine <=> 8-Amino-7-oxononanoate + CoA + CO2 (R03210, EC 2.3.1.47). Catalysed by 8-amino-7-oxononanoate synthase: MUK51_18330.
Step 3: 8-Amino-7-oxononanoate => 7,8-Diaminononanoate. S-Adenosyl-L-methionine + 8-Amino-7-oxononanoate <=> S-Adenosyl-4-methylthio-2-oxobutanoate + 7,8-Diaminononanoate (R03231, EC 2.6.1.62). Catalysed by adenosylmethionine---8-amino-7-oxononanoate aminotransferase: bioA (MUK51_18315).
Step 4: 7,8-Diaminononanoate => Dethiobiotin. ATP + 7,8-Diaminononanoate + CO2 <=> ADP + Orthophosphate + Dethiobiotin (R03182, EC 6.3.3.3). Catalysed by dethiobiotin synthetase: bioD (MUK51_18325).
Step 5: Dethiobiotin => Biotin. Dethiobiotin + Sulfur donor + 2 S-Adenosyl-L-methionine + 2 e- + 2 H+ <=> Biotin + 2 L-Methionine + 2 5'-Deoxyadenosine (R01078, EC 2.8.1.6). Catalysed by biotin synthase: bioB (MUK51_18320).

[Reaction sequence 7]
Step 1: IMP => N6-(1,2-Dicarboxyethyl)-AMP. GTP + IMP + L-Aspartate <=> GDP + Orthophosphate + N6-(1,2-Dicarboxyethyl)-AMP (R01135, EC 6.3.4.4). Catalysed by adenylosuccinate synthase: MUK51_06920.
Step 2: N6-(1,2-Dicarboxyethyl)-AMP => AMP. N6-(1,2-Dicarboxyethyl)-AMP <=> Fumarate + AMP (R01083, EC 4.3.2.2). Catalysed by adenylosuccinate lyase: purB (MUK51_01435).
Step 3: AMP => ADP. ATP + AMP <=> 2 ADP (R00127, EC 2.7.4.3). Catalysed by adenylate kinase: MUK51_10485.
Step 4: ADP => ATP. ATP + NDP <=> ADP + Nucleoside triphosphate (R00331, EC 2.7.4.6). Catalysed by nucleoside-diphosphate kinase: MUK51_17140.

[Reaction sequence 8]
Step 1: Octanoyl-[acp] => [Lipoyl-carrier protein E2]-N6-octanoyl-L-lysine. Octanoyl-[acp] + Lipoyl-carrier protein E2 <=> [Lipoyl-carrier protein E2]-N6-octanoyl-L-lysine + Acyl-carrier protein (R12427, EC 2.3.1.181). Catalysed by lipoyl(octanoyl) transferase: lipB (MUK51_20470).
Step 2: [Lipoyl-carrier protein E2]-N6-octanoyl-L-lysine => Enzyme N6-(dihydrolipoyl)lysine. [Lipoyl-carrier protein E2]-N6-octanoyl-L-lysine + [Fe-S] cluster scaffold protein carrying a [4Fe-4S]2+ cluster + 2 S-Adenosyl-L-methionine + 2 Reduced [2Fe-2S] ferredoxin + 8 H+ <=> Enzyme N6-(dihydrolipoyl)lysine + [Fe-S] cluster scaffold protein + 2 Hydrogen sulfide + 4 Fe2+ + 2 L-Methionine + 2 5'-Deoxyadenosine + 2 Oxidized [2Fe-2S] ferredoxin (R12423, EC 2.8.1.8). Catalysed by lipoyl synthase: lipA (MUK51_16010).
Step 3: From the substrate of step 1: Octanoyl-[acp] => [Glycine cleavage system H]-N6-octanoyl-L-lysine. Octanoyl-[acp] + Glycine cleavage system H <=> [Glycine cleavage system H]-N6-octanoyl-L-lysine + Acyl-carrier protein (R12428, EC 2.3.1.181). Catalysed by lipoyl(octanoyl) transferase: lipB.
Step 4: [Glycine cleavage system H]-N6-octanoyl-L-lysine => Dihydrolipoylprotein. [Glycine cleavage system H]-N6-octanoyl-L-lysine + [Fe-S] cluster scaffold protein carrying a [4Fe-4S]2+ cluster + 2 S-Adenosyl-L-methionine + 2 Reduced [2Fe-2S] ferredoxin + 8 H+ <=> Dihydrolipoylprotein + [Fe-S] cluster scaffold protein + 2 Hydrogen sulfide + 4 Fe2+ + 2 L-Methionine + 2 5'-Deoxyadenosine + 2 Oxidized [2Fe-2S] ferredoxin (R12424, EC 2.8.1.8). Catalysed by lipoyl synthase: lipA.

[Reaction sequence 9 (genes listed for only part of it)]
Step 1: GTP => 2,5-Diamino-6-(5-phospho-D-ribosylamino)pyrimidin-4(3H)-one. GTP + 4 H2O <=> Formate + 2,5-Diamino-6-(5-phospho-D-ribosylamino)pyrimidin-4(3H)-one + 2 Orthophosphate (R00425, EC 3.5.4.25). Catalysed by 3,4-dihydroxy 2-butanone 4-phosphate synthase / GTP cyclohydrolase II: MUK51_01215.
Step 2: 2,5-Diamino-6-(5-phospho-D-ribosylamino)pyrimidin-4(3H)-one => 5-Amino-6-(5'-phosphoribosylamino)uracil. 2,5-Diamino-6-(5-phospho-D-ribosylamino)pyrimidin-4(3H)-one + H2O <=> 5-Amino-6-(5'-phosphoribosylamino)uracil + Ammonia (R03459, EC 3.5.4.26). Catalysed by diaminohydroxyphosphoribosylaminopyrimidine deaminase / 5-amino-6-(5-phosphoribosylamino)uracil reductase: ribD (MUK51_11820).
Step 3: 5-Amino-6-(5'-phosphoribosylamino)uracil => 5-Amino-6-(5'-phospho-D-ribitylamino)uracil. 5-Amino-6-(5'-phospho-D-ribitylamino)uracil + NADP+ <=> 5-Amino-6-(5'-phosphoribosylamino)uracil + NADPH + H+ (R03458, EC 1.1.1.193). Catalysed by diaminohydroxyphosphoribosylaminopyrimidine deaminase / 5-amino-6-(5-phosphoribosylamino)uracil reductase: ribD.
Step 4: 5-Amino-6-(5'-phospho-D-ribitylamino)uracil => 5-Amino-6-(1-D-ribitylamino)uracil. Reaction R07280. No gene is listed for this step.
Step 5: New starting compound: D-Ribulose 5-phosphate => L-3,4-Dihydroxybutan-2-one 4-phosphate. D-Ribulose 5-phosphate <=> L-3,4-Dihydroxybutan-2-one 4-phosphate + Formate (R07281, EC 4.1.99.12). Catalysed by 3,4-dihydroxy 2-butanone 4-phosphate synthase / GTP cyclohydrolase II: MUK51_01215.
Step 6: 5-Amino-6-(1-D-ribitylamino)uracil + L-3,4-Dihydroxybutan-2-one 4-phosphate => 6,7-Dimethyl-8-(D-ribityl)lumazine. 5-Amino-6-(1-D-ribitylamino)uracil + L-3,4-Dihydroxybutan-2-one 4-phosphate <=> 6,7-Dimethyl-8-(D-ribityl)lumazine + 2 H2O + Orthophosphate (R04457, EC 2.5.1.78). Catalysed by 6,7-dimethyl-8-ribityllumazine synthase: ribH (MUK51_17305).
Step 7: 6,7-Dimethyl-8-(D-ribityl)lumazine => Riboflavin. 2 6,7-Dimethyl-8-(D-ribityl)lumazine <=> Riboflavin + 5-Amino-6-(1-D-ribitylamino)uracil (R00066, EC 2.5.1.9). Catalysed by riboflavin synthase: MUK51_08115.
Step 8: Riboflavin => FMN. ATP + Riboflavin <=> ADP + FMN (R00549, EC 2.7.1.26). Catalysed by riboflavin kinase / FMN adenylyltransferase: MUK51_09730.
Step 9: FMN => FAD. ATP + FMN <=> Diphosphate + FAD (R00161, EC 2.7.7.2). Catalysed by riboflavin kinase / FMN adenylyltransferase: MUK51_09730.

[Reaction sequence 10 (genes listed for only part of it)]
Step 1: L-Glutamyl-tRNA(Glu) => (S)-4-Amino-5-oxopentanoate. Reaction R04109 (hemA), as in step 2 of reaction sequence 1.
Step 2: (S)-4-Amino-5-oxopentanoate => 5-Aminolevulinate. Reaction R02272 (hemL), as in step 3 of reaction sequence 1.
Step 3: 5-Aminolevulinate => Porphobilinogen. Reaction R00036 (hemB), as in step 4 of reaction sequence 1.
Step 4: Porphobilinogen => Hydroxymethylbilane. Reaction R00084 (hemC), as in step 5 of reaction sequence 1.
Step 5: Hydroxymethylbilane => Uroporphyrinogen III. Reaction R03165 (MUK51_20750), as in step 6 of reaction sequence 1.
Step 6: Uroporphyrinogen III => Precorrin 2. 2 S-Adenosyl-L-methionine + Uroporphyrinogen III <=> 2 S-Adenosyl-L-homocysteine + Precorrin 2 (R03194, EC 2.1.1.107). Catalysed by uroporphyrin-III C-methyltransferase: cobA (MUK51_06845).
Step 7: Precorrin 2 => Sirohydrochlorin. Precorrin 2 + NAD+ <=> Sirohydrochlorin + NADH + H+ (R03947, EC 1.3.1.76). Catalysed by precorrin-2 dehydrogenase: MUK51_06840.
Step 8: Sirohydrochlorin => Siroheme. Reaction R02864. No gene is listed for this step.

[Reaction sequence 11 (genes listed for only part of it)]
Step 1: Sulfur-carrier protein => Adenylyl-[sulfur-carrier protein]. Reaction R07459. No gene is listed for this step.
Step 2: Adenylyl-[sulfur-carrier protein] => Thiocarboxy-[sulfur-carrier protein]. Reaction R07461. No gene is listed for this step.
Step 3: New starting compound: L-Tyrosine => Iminoglycine. L-Tyrosine + S-Adenosyl-L-methionine + Reduced acceptor <=> Iminoglycine + 4-Cresol + 5'-Deoxyadenosine + L-Methionine + Acceptor (R10246, EC 4.1.99.19). Catalysed by 2-iminoacetate synthase: thiH (MUK51_12590).
Step 4: 1-Deoxy-D-xylulose 5-phosphate + Iminoglycine + Thiocarboxy-[sulfur-carrier protein] => 2-[(2R,5Z)-2-Carboxy-4-methylthiazol-5(2H)-ylidene]ethyl phosphate. 1-Deoxy-D-xylulose 5-phosphate + Iminoglycine + Thiocarboxy-[sulfur-carrier protein] <=> 2-[(2R,5Z)-2-Carboxy-4-methylthiazol-5(2H)-ylidene]ethyl phosphate + Sulfur-carrier protein + 2 H2O (R10247, EC 2.8.1.10). Catalysed by thiazole synthase: MUK51_12585.
Step 5: 2-[(2R,5Z)-2-Carboxy-4-methylthiazol-5(2H)-ylidene]ethyl phosphate => 2-(2-Carboxy-4-methylthiazol-5-yl)ethyl phosphate. Reaction R09977. No gene is listed for this step.
Step 6: New starting compound: Aminoimidazole ribotide => 4-Amino-2-methyl-5-(phosphooxymethyl)pyrimidine. Aminoimidazole ribotide + S-Adenosyl-L-methionine <=> 4-Amino-2-methyl-5-(phosphooxymethyl)pyrimidine + 5'-Deoxyadenosine + L-Methionine + Formate + CO (R03472, EC 4.1.99.17). Catalysed by phosphomethylpyrimidine synthase: thiC (MUK51_12570).
Step 7: 4-Amino-2-methyl-5-(phosphooxymethyl)pyrimidine => 4-Amino-5-hydroxymethyl-2-methylpyrimidine diphosphate. ATP + 4-Amino-2-methyl-5-(phosphooxymethyl)pyrimidine <=> ADP + 4-Amino-5-hydroxymethyl-2-methylpyrimidine diphosphate (R04509, EC 2.7.4.7). Catalysed by hydroxymethylpyrimidine/phosphomethylpyrimidine kinase: thiD (MUK51_12095).
Step 8: 4-Amino-5-hydroxymethyl-2-methylpyrimidine diphosphate + 2-(2-Carboxy-4-methylthiazol-5-yl)ethyl phosphate => Thiamin monophosphate. 4-Amino-5-hydroxymethyl-2-methylpyrimidine diphosphate + 2-(2-Carboxy-4-methylthiazol-5-yl)ethyl phosphate <=> Thiamin monophosphate + Diphosphate + CO2 (R10712, EC 2.5.1.3). Catalysed by thiamine-phosphate pyrophosphorylase: thiE (MUK51_12090), MUK51_12575, thiE (MUK51_12580).
Step 9: Thiamin monophosphate => Thiamin diphosphate. ATP + Thiamin monophosphate <=> ADP + Thiamin diphosphate (R00617, EC 2.7.4.16). Catalysed by thiamine-monophosphate kinase: thiL (MUK51_18095).

[Reaction sequence 12]
Step 1: L-Glutamine => Carbamoyl phosphate. 2 ATP + L-Glutamine + HCO3- + H2O <=> 2 ADP + Orthophosphate + L-Glutamate + Carbamoyl phosphate (R00575, EC 6.3.5.5). Catalysed by carbamoyl-phosphate synthase large subunit: carB (MUK51_16020); carbamoyl-phosphate synthase small subunit: carA (MUK51_10475).
Step 2: Carbamoyl phosphate => N-Carbamoyl-L-aspartate. Carbamoyl phosphate + L-Aspartate <=> Orthophosphate + N-Carbamoyl-L-aspartate (R01397, EC 2.1.3.2). Catalysed by aspartate carbamoyltransferase catalytic subunit: MUK51_00765.
Step 3: N-Carbamoyl-L-aspartate => (S)-Dihydroorotate. (S)-Dihydroorotate + H2O <=> N-Carbamoyl-L-aspartate (R01993, EC 3.5.2.3). Catalysed by dihydroorotase: MUK51_11800, MUK51_13745.
Step 4: (S)-Dihydroorotate => Orotate. (S)-Dihydroorotate + Quinone <=> Orotate + Hydroquinone (R01868, EC 1.3.5.2). Catalysed by dihydroorotate dehydrogenase: MUK51_08235.
Step 5: Orotate + 5-Phospho-alpha-D-ribose 1-diphosphate => Orotidine 5'-phosphate. Orotidine 5'-phosphate + Diphosphate <=> Orotate + 5-Phospho-alpha-D-ribose 1-diphosphate (R01870, EC 2.4.2.10). Catalysed by orotate phosphoribosyltransferase: pyrE (MUK51_04600).
Step 6: Orotidine 5'-phosphate => UMP. Orotidine 5'-phosphate <=> UMP + CO2 (R00965, EC 4.1.1.23). Catalysed by orotidine-5'-phosphate decarboxylase: pyrF (MUK51_10255).

[Reaction sequence 13 (genes listed for only part of it)]
Step 1: L-Valine <=> 3-Methyl-2-oxobutanoic acid. L-Valine + 2-Oxoglutarate <=> 3-Methyl-2-oxobutanoic acid + L-Glutamate (R01214, EC 2.6.1.42). Catalysed by branched-chain amino acid aminotransferase: MUK51_00420, MUK51_03850, ilvE (MUK51_21235).
Step 2: 3-Methyl-2-oxobutanoic acid => 2-Dehydropantoate. 5,10-Methylenetetrahydrofolate + 3-Methyl-2-oxobutanoic acid + H2O <=> Tetrahydrofolate + 2-Dehydropantoate (R01226, EC 2.1.2.11). Catalysed by 3-methyl-2-oxobutanoate hydroxymethyltransferase: panB (MUK51_10270).
Step 3: 2-Dehydropantoate => (R)-Pantoate. Reaction R02472. No gene is listed for this step.
Step 4: New starting compound: L-Aspartate => beta-Alanine. L-Aspartate <=> beta-Alanine + CO2 (R00489, EC 4.1.1.11). Catalysed by aspartate 1-decarboxylase: MUK51_00195.
Step 5: (R)-Pantoate + beta-Alanine => Pantothenate. ATP + (R)-Pantoate + beta-Alanine <=> AMP + Diphosphate + Pantothenate (R02473, EC 6.3.2.1). Catalysed by pantoate--beta-alanine ligase: panC (MUK51_00200).

[Reaction sequence 14 (genes listed for only part of it)]
Step 1: Tetrahydrofolate => 5,10-Methylenetetrahydrofolate. 5,10-Methylenetetrahydrofolate + Glycine + H2O <=> Tetrahydrofolate + L-Serine (R00945, EC 2.1.2.1). Catalysed by glycine hydroxymethyltransferase: MUK51_15045.
Step 2: 5,10-Methylenetetrahydrofolate <=> 5,10-Methenyltetrahydrofolate. 5,10-Methylenetetrahydrofolate + NADP+ <=> 5,10-Methenyltetrahydrofolate + NADPH (R01220, EC 1.5.1.5). Catalysed by methylenetetrahydrofolate dehydrogenase (NADP+) / methenyltetrahydrofolate cyclohydrolase: MUK51_11660.
Step 3: 5,10-Methenyltetrahydrofolate <=> 10-Formyltetrahydrofolate. 5,10-Methenyltetrahydrofolate + H2O <=> 10-Formyltetrahydrofolate + H+ (R01655, EC 3.5.4.9). Catalysed by methylenetetrahydrofolate dehydrogenase (NADP+) / methenyltetrahydrofolate cyclohydrolase: MUK51_11660.
Step 4: 10-Formyltetrahydrofolate => Tetrahydrofolate. Reaction R00943. No gene is listed for this step.

[Further reactions]
* 1,4-Dihydroxy-2-naphthoyl-CoA => 1,4-Dihydroxy-2-naphthoate. 1,4-Dihydroxy-2-naphthoyl-CoA + H2O <=> 1,4-Dihydroxy-2-naphthoate + CoA (R07262, EC 3.1.2.28). Catalysed by 1,4-dihydroxy-2-naphthoyl-CoA hydrolase: MUK51_20670.
* Malonyl-[acp] methyl ester => 3-Ketoglutaryl-[acp] methyl ester. Malonyl-[acp] methyl ester + Malonyl-[acyl-carrier protein] <=> 3-Ketoglutaryl-[acp] methyl ester + CO2 + Acyl-carrier protein (R10115, EC 2.3.1.179, 2.3.1.41). Catalysed by 3-oxoacyl-[acyl-carrier-protein] synthase I: MUK51_05770; 3-oxoacyl-[acyl-carrier-protein] synthase II: fabF (MUK51_02865), fabF (MUK51_16670).
* 3-Ketoglutaryl-[acp] methyl ester => 3-Hydroxyglutaryl-[acp] methyl ester. 3-Ketoglutaryl-[acp] methyl ester + NADPH + H+ <=> 3-Hydroxyglutaryl-[acp] methyl ester + NADP+ (R10116, EC 1.1.1.100). Catalysed by 3-oxoacyl-[acyl-carrier protein] reductase: MUK51_03580, fabG (MUK51_10135).
* Glutaryl-[acp] methyl ester => 3-Ketopimeloyl-[acp] methyl ester. Glutaryl-[acp] methyl ester + Malonyl-[acyl-carrier protein] <=> 3-Ketopimeloyl-[acp] methyl ester + CO2 + Acyl-carrier protein (R10119, EC 2.3.1.179, 2.3.1.41). Catalysed by 3-oxoacyl-[acyl-carrier-protein] synthase I: MUK51_05770; 3-oxoacyl-[acyl-carrier-protein] synthase II: fabF.
* 3-Ketopimeloyl-[acp] methyl ester => 3-Hydroxypimeloyl-[acp] methyl ester. 3-Ketopimeloyl-[acp] methyl ester + NADPH + H+ <=> 3-Hydroxypimeloyl-[acp] methyl ester + NADP+ (R10120, EC 1.1.1.100). Catalysed by 3-oxoacyl-[acyl-carrier protein] reductase: MUK51_03580, fabG.
* Demethylmenaquinol => Menaquinol. Demethylmenaquinol + S-Adenosyl-L-methionine <=> Menaquinol + S-Adenosyl-L-homocysteine (R09736, EC 2.1.1.163). Catalysed by demethylmenaquinone methyltransferase / 2-methoxy-6-polyprenyl-1,4-benzoquinol methylase: ubiE (MUK51_10320).
* 4-Hydroxybenzoate + all-trans-Polyprenyl diphosphate => 4-Hydroxy-3-polyprenylbenzoate. all-trans-Polyprenyl diphosphate + 4-Hydroxybenzoate <=> 4-Hydroxy-3-polyprenylbenzoate + Diphosphate (R05000, EC 2.5.1.39). Catalysed by 4-hydroxybenzoate polyprenyltransferase: ubiA (MUK51_09775).
* 4-Hydroxy-3-polyprenylbenzoate => 2-Polyprenylphenol. 2-Polyprenylphenol + CO2 <=> 4-Hydroxy-3-polyprenylbenzoate (R04985, EC 4.1.1.98). Catalysed by 4-hydroxy-3-polyprenylbenzoate decarboxylase: MUK51_12995; flavin prenyltransferase: MUK51_11805.
* 2-Methoxy-6-all-trans-polyprenyl-1,4-benzoquinol => 5-Methoxy-2-methyl-3-(all-trans-polyprenyl)benzene-1,4-diol. S-Adenosyl-L-methionine + 2-Methoxy-6-all-trans-polyprenyl-1,4-benzoquinol <=> S-Adenosyl-L-homocysteine + 5-Methoxy-2-methyl-3-(all-trans-polyprenyl)benzene-1,4-diol (R09737, EC 2.1.1.201). Catalysed by demethylmenaquinone methyltransferase / 2-methoxy-6-polyprenyl-1,4-benzoquinol methylase: ubiE.
* Coproporphyrin III => Fe-coproporphyrin III. Fe-coproporphyrin III + 2 H+ <=> Coproporphyrin III + Fe2+ (R11329, EC 4.99.1.9). Catalysed by protoporphyrin/coproporphyrin ferrochelatase: hemH.
* UDP-glucose => UDP-glucuronate. UDP-glucose + H2O + 2 NAD+ <=> UDP-glucuronate + 2 NADH + 2 H+ (R00286, EC 1.1.1.22). Catalysed by UDPglucose 6-dehydrogenase: MUK51_19260.
* 2-Oxo-3-hydroxy-4-phosphobutanoate <=> O-Phospho-4-hydroxy-L-threonine. O-Phospho-4-hydroxy-L-threonine + 2-Oxoglutarate <=> 2-Oxo-3-hydroxy-4-phosphobutanoate + L-Glutamate (R05085, EC 2.6.1.52). Catalysed by phosphoserine aminotransferase: serC (MUK51_09960).
* 3-Amino-2-oxopropyl phosphate => Pyridoxine phosphate. 3-Amino-2-oxopropyl phosphate + 1-Deoxy-D-xylulose 5-phosphate <=> Pyridoxine phosphate + Orthophosphate + 2 H2O (R05838, EC 2.6.99.2). Catalysed by pyridoxine 5-phosphate synthase: MUK51_20645.
* Pyridoxine phosphate => Pyridoxal phosphate. Pyridoxine phosphate + Oxygen <=> Hydrogen peroxide + Pyridoxal phosphate (R00278, EC 1.4.3.5). Catalysed by pyridoxamine 5'-phosphate oxidase: pdxH (MUK51_06725).
* D-4'-Phosphopantothenate => (R)-4'-Phosphopantothenoyl-L-cysteine. CTP + D-4'-Phosphopantothenate + L-Cysteine <=> CMP + Diphosphate + (R)-4'-Phosphopantothenoyl-L-cysteine (R04231, EC 6.3.2.5). Catalysed by phosphopantothenoylcysteine decarboxylase / phosphopantothenate---cysteine ligase: coaBC (MUK51_18625).
* (R)-4'-Phosphopantothenoyl-L-cysteine => Pantetheine 4'-phosphate. (R)-4'-Phosphopantothenoyl-L-cysteine <=> Pantetheine 4'-phosphate + CO2 (R03269, EC 4.1.1.36). Catalysed by phosphopantothenoylcysteine decarboxylase / phosphopantothenate---cysteine ligase: coaBC.
* Pantetheine 4'-phosphate => Dephospho-CoA. ATP + Pantetheine 4'-phosphate <=> Diphosphate + Dephospho-CoA (R03035, EC 2.7.7.3). Catalysed by pantetheine-phosphate adenylyltransferase: coaD (MUK51_06775).
* Thiamin monophosphate => Thiamine. Thiamin monophosphate + H2O <=> Thiamine + Orthophosphate (R02135, EC 3.1.3.1). Catalysed by alkaline phosphatase: MUK51_10670.
* Pantothenate => D-4'-Phosphopantothenate. ATP + Pantothenate <=> ADP + D-4'-Phosphopantothenate (R03018, EC 2.7.1.33). Catalysed by type I pantothenate kinase: coaA (MUK51_09625).
* 3-Aminopropanal => beta-Alanine. 3-Aminopropanal + NAD+ + H2O <=> beta-Alanine + NADH + H+ (R00904, EC 1.2.1.3). Catalysed by aldehyde dehydrogenase (NAD+): MUK51_04855.
* 8-Amino-7-(carboxyamino)nonanoate => Dethiobiotin. 8-Amino-7-(carboxyamino)nonanoate + ATP <=> Dethiobiotin + ADP + Orthophosphate (R12934, EC 6.3.3.3). Catalysed by dethiobiotin synthetase: bioD.
* gamma-L-Glutamyl-L-cysteine => Glutathione. ATP + gamma-L-Glutamyl-L-cysteine + Glycine <=> ADP + Orthophosphate + Glutathione (R00497, EC 6.3.2.3). Catalysed by glutathione synthase: MUK51_09460.
* Chorismate => 4-Amino-4-deoxychorismate. Chorismate + L-Glutamine <=> 4-Amino-4-deoxychorismate + L-Glutamate (R01716, EC 2.6.1.85). Catalysed by para-aminobenzoate synthetase component I: pabB (MUK51_06925).
* Phylloquinone => Phylloquinol. Phylloquinone + NADH + H+ <=> Phylloquinol + NAD+ (R03816, EC 1.6.5.2). Catalysed by NAD(P)H dehydrogenase (quinone): MUK51_10040.
* Heme => Heme O. Heme + H2O + trans,trans-Farnesyl diphosphate <=> Heme O + Diphosphate (R07411, EC 2.5.1.141). Catalysed by heme o synthase: cyoE (MUK51_15490).
* Heme O => Heme A. Heme O + H2O + 2 Acceptor <=> Heme A + 2 Reduced acceptor (R07412, EC 1.17.99.9). Catalysed by heme a synthase: MUK51_15495.
* GTP => 7,8-Dihydroneopterin 3'-triphosphate. GTP + H2O <=> 7,8-Dihydroneopterin 3'-triphosphate + Formate (R00424, EC 3.5.4.16). Catalysed by GTP cyclohydrolase IA: folE.
* 7,8-Dihydroneopterin 3'-triphosphate => 6-Pyruvoyltetrahydropterin. 7,8-Dihydroneopterin 3'-triphosphate <=> 6-Pyruvoyltetrahydropterin + Triphosphate (R04286, EC 4.2.3.12). Catalysed by 6-pyruvoyltetrahydropterin/6-carboxytetrahydropterin synthase: MUK51_18205.
* 4-Methyl-5-(2-phosphooxyethyl)thiazole + 4-Amino-5-hydroxymethyl-2-methylpyrimidine diphosphate => Thiamin monophosphate. 4-Amino-5-hydroxymethyl-2-methylpyrimidine diphosphate + 4-Methyl-5-(2-phosphooxyethyl)thiazole <=> Diphosphate + Thiamin monophosphate (R03223, EC 2.5.1.3). Catalysed by thiamine-phosphate pyrophosphorylase: thiE, MUK51_12575.
* Menaquinone => Menaquinol. Menaquinone + H+ + NADH <=> Menaquinol + NAD+ (R02964, EC 1.6.5.2). Catalysed by NAD(P)H dehydrogenase (quinone): MUK51_10040.
* NAD+ => NADP+. ATP + NAD+ <=> ADP + NADP+ (R00104, EC 2.7.1.23). Catalysed by NAD+ kinase: MUK51_13250.
* Dihydrofolate <=> Folate. Dihydrofolate + NAD+ <=> Folate + NADH + H+ (R02235, EC 1.5.1.3). Catalysed by dihydrofolate reductase: MUK51_14130.
* Folate => Tetrahydrofolate. Tetrahydrofolate + 2 NAD+ <=> Folate + 2 NADH + 2 H+ (R00937, EC 1.5.1.3). Catalysed by dihydrofolate reductase: MUK51_14130.
* Tetrahydrofolate <=> THF-L-glutamate. ATP + Tetrahydrofolate + L-Glutamate <=> ADP + Orthophosphate + THF-L-glutamate (R00942, EC 6.3.2.17). Catalysed by dihydrofolate synthase / folylpolyglutamate synthase: MUK51_00800.
* Folate => Tetrahydrofolate. Tetrahydrofolate + 2 NADP+ <=> Folate + 2 NADPH + 2 H+ (R00940, EC 1.5.1.3). Catalysed by dihydrofolate reductase: MUK51_14130.
* Dihydrofolate <=> Folate. Dihydrofolate + NADP+ <=> Folate + NADPH + H+ (R02236, EC 1.5.1.3). Catalysed by dihydrofolate reductase: MUK51_14130.
* Thiamine => 5-(2-Hydroxyethyl)-4-methylthiazole + 4-Amino-5-hydroxymethyl-2-methylpyrimidine. Thiamine + H2O <=> 4-Amino-5-hydroxymethyl-2-methylpyrimidine + 5-(2-Hydroxyethyl)-4-methylthiazole + H+ (R02133, EC 3.5.99.2). Catalysed by thiaminase (transcriptional activator TenA): tenA (MUK51_12100).
* 4-Amino-5-hydroxymethyl-2-methylpyrimidine => 4-Amino-2-methyl-5-(phosphooxymethyl)pyrimidine. ATP + 4-Amino-5-hydroxymethyl-2-methylpyrimidine <=> ADP + 4-Amino-2-methyl-5-(phosphooxymethyl)pyrimidine (R03471, EC 2.7.1.49). Catalysed by hydroxymethylpyrimidine/phosphomethylpyrimidine kinase: thiD.
* 5-(2-Hydroxyethyl)-4-methylthiazole => 4-Methyl-5-(2-phosphooxyethyl)thiazole. ATP + 5-(2-Hydroxyethyl)-4-methylthiazole <=> ADP + 4-Methyl-5-(2-phosphooxyethyl)thiazole (R04448, EC 2.7.1.50). Catalysed by hydroxyethylthiazole kinase: thiM (MUK51_12085).
* Enzyme N6-(dihydrolipoyl)lysine <=> Enzyme N6-(lipoyl)lysine. Enzyme N6-(dihydrolipoyl)lysine + NAD+ <=> Enzyme N6-(lipoyl)lysine + NADH + H+ (R07618, EC 1.8.1.4). Catalysed by dihydrolipoyl dehydrogenase: lpdA (MUK51_15220), lpdA (MUK51_15235).
* L-Methionine => S-Adenosyl-L-methionine. Orthophosphate + Diphosphate + S-Adenosyl-L-methionine <=> ATP + L-Methionine + H2O (R00177, EC 2.5.1.6). Catalysed by S-adenosylmethionine synthetase: metK (MUK51_18765).
* Nicotinate => Nicotinate D-ribonucleotide. Nicotinate D-ribonucleotide + Diphosphate + ADP + Orthophosphate <=> Nicotinate + 5-Phospho-alpha-D-ribose 1-diphosphate + ATP + H2O + H+ (R01724, EC 6.3.4.21). Catalysed by nicotinate phosphoribosyltransferase: pncB (MUK51_13915).
* 3-(4-Hydroxyphenyl)pyruvate => Homogentisate. 3-(4-Hydroxyphenyl)pyruvate + Oxygen <=> Homogentisate + CO2 (R02521, EC 1.13.11.27). Catalysed by 4-hydroxyphenylpyruvate dioxygenase: hppD (MUK51_02465).
* L-Cysteine => [Enzyme]-S-sulfanylcysteine. [Enzyme]-cysteine + L-Cysteine <=> [Enzyme]-S-sulfanylcysteine + L-Alanine (R07460, EC 2.8.1.7). Catalysed by cysteine desulfurase: MUK51_04720, MUK51_14065.
* Octanoic acid => [Lipoyl-carrier protein E2]-N6-octanoyl-L-lysine. ATP + Octanoic acid + Lipoyl-carrier protein E2 <=> [Lipoyl-carrier protein E2]-N6-octanoyl-L-lysine + AMP + Diphosphate (R12429, EC 6.3.1.20). Catalysed by lipoate---protein ligase: MUK51_02495.
* 7,8-Dihydrobiopterin => Tetrahydrobiopterin. Tetrahydrobiopterin + NADP+ <=> 7,8-Dihydrobiopterin + NADPH + H+ (R11765, EC 1.5.1.3). Catalysed by dihydrofolate reductase: MUK51_14130.
* THF-polyglutamate <=> THF-polyglutamate. ATP + THF-polyglutamate(n) + L-Glutamate <=> ADP + Orthophosphate + THF-polyglutamate(n+1) (R04241, EC 6.3.2.17). Catalysed by dihydrofolate synthase / folylpolyglutamate synthase: MUK51_00800.

Name of this pathway: Biosynthesis of cofactors - Sphingobacterium faecium
KEGG pathway sfae01240
Class: Pathway map

[Modules complete in this genome]
* Tetrahydrofolate biosynthesis, GTP => THF (M00126)
* Adenine ribonucleotide biosynthesis, IMP => ADP,ATP (M00049)
* Pyrimidine ribonucleotide biosynthesis, UMP => UDP/UTP,CDP/CTP (M00052)
* NAD biosynthesis, aspartate => quinolinate => NAD (M00115)
* Heme biosynthesis, plants and bacteria, glutamate => heme (M00121)
* Biotin biosynthesis, pimeloyl-ACP/CoA => biotin (M00123)
* Lipoic acid biosynthesis, plants and bacteria, octanoyl-ACP => dihydrolipoyl-E2/H (M00881)
* Menaquinone biosynthesis, futalosine pathway (M00930)
